Burkholderia.gladioli_18_model (LanCong07/maize): Xenobiotic tolerance
Organism: Burkholderia gladioli
9 reactions and 1 gene.
The model file names no subsystems; reactions are grouped by the subsystem or pathway that their identifiers have in BiGG, VMH, KEGG or MetaCyc, so a group may be only a fragment of its pathway.

1. TNT nitroreductase 4 Hydroxylamino 2 6 dinitrotoluene (TNTR1)
   H+ + 2 NADPH + 2 4 6 Trinitrotoluene -> 4 Hydroxylamino 2 6 dinitrotoluene + H2O + 2 NADP+  (cytosol)

2. 2 4 6 dinitrotoluene meisenheimer dihydrideTNT derived hydroxylamines condensation (TNTHAC1)
   4 Hydroxylamino 2 6 dinitrotoluene + 2 4 6 trinitrotoluene Meisenheimer dihydride complex -> N N bis 3 5 dinitrotolyl amine + H2O + Nitrite  (cytosol)
   Genes: none (spontaneous)

3. N N bis 3 5 dinitrotolyl  amine extrusion pump (DNTAep)
   N N bis 3 5 dinitrotolyl amine [cytosol] + H+ [periplasm] -> N N bis 3 5 dinitrotolyl amine [extracellular space] + H+ [cytosol]
   Genes: bin1_SPAdes_re_assembly_contigs_fa_150

4. TNT nitroreductase 2 Hydroxylamino 4 6 dinitrotoluene (TNTR2)
   H+ + 2 NADPH + 2 4 6 Trinitrotoluene -> 2 Hydroxylamino 4 6 dinitrotoluene + H2O + 2 NADP+  (cytosol)

5. 2 4 6 dinitrotoluene meisenheimer dihydrideTNT derived hydroxylamines condensation (TNTHAC2)
   2 Hydroxylamino 4 6 dinitrotoluene + 2 4 6 trinitrotoluene Meisenheimer dihydride complex -> N 2 methyl 3 5 dinitrophenyl 4 methyl 3 5 dinitroaniline + H2O + Nitrite  (cytosol)
   Genes: none (spontaneous)

6. N  2 methyl 3 5 dinitrophenyl  4 methyl 3 5 dinitroaniline extrusion pump (MDNTHAep)
   N 2 methyl 3 5 dinitrophenyl 4 methyl 3 5 dinitroaniline [cytosol] + H+ [periplasm] -> N 2 methyl 3 5 dinitrophenyl 4 methyl 3 5 dinitroaniline [extracellular space] + H+ [cytosol]
   Genes: bin1_SPAdes_re_assembly_contigs_fa_150

7. TNT nitroreductase Meisenheimer monohydride complex forming (TNTR3)
   H+ + NADPH + 2 2 4 6 Trinitrotoluene -> NADP+ + 2 2 4 6 Trinitrotoluene Meisenheimer monohydride complex  (cytosol)

8. TNT nitroreductase Meisenheimer dihydride complex forming (TNTR4)
   H+ + NADPH + 2 2 4 6 Trinitrotoluene Meisenheimer monohydride complex -> NADP+ + 2 2 4 6 trinitrotoluene Meisenheimer dihydride complex  (cytosol)

9. 2 4 6 trinitrotoluene extrusion pump (TNTep)
   H+ [periplasm] + 2 4 6 Trinitrotoluene [cytosol] -> H+ [cytosol] + 2 4 6 Trinitrotoluene [extracellular space]
   Genes: bin1_SPAdes_re_assembly_contigs_fa_150